AGORA2 Staphylococcus aureus subsp aureus LGA251: Thiamine metabolism
Organism: Staphylococcus aureus subsp aureus LGA251
9 reactions and 9 genes.

- Adenylyl-[ThiS protein] + S-sulfanylcysteine-[IscS protein] + Nicotinamide adenine dinucleotide phosphate - reduced <=> AMP + HS-[IscS protein] + Nicotinamide adenine dinucleotide phosphate + Thiocarboxy-[ThiS protein] in the cytosol. tRNA uracil 4-sulfurtransferase, encoded by 985006.4.1621_21.peg.
- ATP + L-cysteine + 1-deoxy-D-xylulose 5-phosphate + L-tyrosine => 4-Hydroxy-benzyl alcohol + 4-Methyl-5-(2-phosphoethyl)-thiazole + L-alanine + AMP + Carbon dioxide + Water + proton + Diphosphate in the cytosol. thiazole phosphate synthesis, encoded by unknown genes and SARLGA251_RS08210 and unknown genes. MetaNetX MNXR69971.
- 2-Methyl-4-amino-5-hydroxymethylpyrimidine diphosphate + 4-Methyl-5-(2-phosphoethyl)-thiazole + proton => Diphosphate + Thiamin monophosphate in the cytosol. thiamine-phosphate diphosphorylase (EC 2.5.1.3), encoded by SARLGA251_RS10445. MetaNetX MNXR55960.
- 2-Methyl-4-amino-5-hydroxymethylpyrimidine diphosphate + 4-Methyl-5-[2-(phosphonooxy)ethyl]-1,3-thiazole-2-carboxylate + 2 proton <=> Carbon dioxide + Diphosphate + Thiamin monophosphate in the cytosol. Thiamine-phosphate diphosphorylase, encoded by 985006.4.1910_5.peg.
- ATP + Thiamin => AMP + proton + Thiamine diphosphate in the cytosol. Thiamin Pyrophosphokinase (Ec 2.7.6.2), encoded by SARLGA251_RS06120. KEGG R00619; MetaNetX MNXR104886.
- Water + Thiamin => 4-Amino-5-hydroxymethyl-2-methylpyrimidine + 4-Methyl-5-(2-hydroxyethyl)-thiazole + proton in the cytosol. thiaminase (EC 3.5.99.2), encoded by SARLGA251_RS10460. MetaNetX MNXR5106.
- 4-Amino-5-hydroxymethyl-2-methylpyrimidine + ATP => 4-Amino-2-methyl-5-phosphomethylpyrimidine + ADP + proton in the cytosol. hydroxymethylpyrimidine kinase (ATP) (EC 2.7.1.49), encoded by SARLGA251_RS10455. MetaNetX MNXR2985.
- 4-Amino-2-methyl-5-phosphomethylpyrimidine + ATP => 2-Methyl-4-amino-5-hydroxymethylpyrimidine diphosphate + ADP in the cytosol. phosphomethylpyrimidine kinase (EC 2.7.4.7), encoded by 985006.4.1912_18.peg. MetaNetX MNXR69768.
- 4-Methyl-5-(2-hydroxyethyl)-thiazole + ATP => 4-Methyl-5-(2-phosphoethyl)-thiazole + ADP + proton in the cytosol. hydroxyethylthiazole kinase (EC 2.7.1.50), encoded by SARLGA251_RS10450. MetaNetX MNXR2946.

Genes: SARLGA251_RS10450, SARLGA251_RS10455, 985006.4.1912_18.peg, 985006.4.1621_21.peg, SARLGA251_RS08210, SARLGA251_RS06120, SARLGA251_RS10460, SARLGA251_RS10445, 985006.4.1910_5.peg